# Cardiolipin Biosynthesis CL(i-14:0/i-15:0/i-20:0/24:0) (SMP0435363)

Organism: Homo sapiens
Category: Metabolite Pathway / Metabolic

## Description
Cardiolipin (CL) is an important component of the inner mitochondrial membrane where it constitutes about 20% of the total lipid composition. It is essential for the optimal function of numerous enzymes that are involved in mitochondrial energy metabolism (Wikipedia). Cardiolipin biosynthesis occurs mainly in the mitochondria, but there also exists an alternative synthesis route for CDP-diacylglycerol that takes place in the endoplasmic reticulum. This second route may supplement this pathway. All membrane-localized enzymes are coloured dark green in the image. First, dihydroxyacetone phosphate (or glycerone phosphate) from glycolysis is used by the cytosolic enzyme glycerol-3-phosphate dehydrogenase [NAD(+)] to synthesize sn-glycerol 3-phosphate. Second, the mitochondrial outer membrane enzyme glycerol-3-phosphate acyltransferase esterifies an acyl-group to the sn-1 position of sn-glycerol 3-phosphate to form 1-acyl-sn-glycerol 3-phosphate (lysophosphatidic acid or LPA). Third, the enzyme 1-acyl-sn-glycerol-3-phosphate acyltransferase converts LPA into phosphatidic acid (PA or 1,2-diacyl-sn-glycerol 3-phosphate) by esterifying an acyl-group to the sn-2 position of the glycerol backbone. PA is then transferred to the inner mitochondrial membrane to continue cardiolipin synthesis. Fourth, magnesium-dependent phosphatidate cytidylyltransferase catalyzes the conversion of PA into CDP-diacylglycerol. Fifth, CDP-diacylglycerol--glycerol-3-phosphate 3-phosphatidyltransferase synthesizes phosphatidylglycerophosphate (PGP). Sixth, phosphatidylglycerophosphatase and protein-tyrosine phosphatase dephosphorylates PGP to form phosphatidylglycerol (PG). Last, cardiolipin synthase catalyzes the synthesis of cardiolipin by transferring a phosphatidyl group from a second CDP-diacylglycerol to PG. It requires a divalent metal cation cofactor.

## Reactions among these elements
1. Dihydroxyacetone phosphate + NADH => Glycerol 3-phosphate + NAD; catalyst: Glycerol-3-phosphate dehydrogenase [NAD(+)], cytoplasmic (GPD1)
2. Isotetradecanoyl-CoA + Glycerol 3-phosphate => Coenzyme A + LysoPA(i-14:0/0:0); catalyst: Glycerol-3-phosphate acyltransferase (GPAM)
3. LysoPA(i-14:0/0:0) + Isopentadecanoyl-CoA => PA(i-14:0/i-15:0) + Coenzyme A; catalyst: 1-Acyl-sn-glycerol-3-phosphate acyltransferase epsilon (AGPAT5)
4. Cytidine triphosphate + PA(i-14:0/i-15:0) => Pyrophosphate + CDP-DG(i-14:0/i-15:0); catalyst: Phosphatidate cytidylyltransferase 2 (CDS2)
5. CDP-DG(i-14:0/i-15:0) + Glycerol 3-phosphate => PGP(i-14:0/i-15:0) + Cytidine monophosphate; catalyst: CDP-diacylglycerol--glycerol-3-phosphate 3-phosphatidyltransferase, mitochondrial (PGS1)

## Proteins
Glycerol-3-phosphate dehydrogenase [NAD(+)], cytoplasmic (GPD1, P21695); 1-Acyl-sn-glycerol-3-phosphate acyltransferase epsilon (AGPAT5, Q9NUQ2); Phosphatidate cytidylyltransferase 2 (CDS2, O95674); CDP-diacylglycerol--glycerol-3-phosphate 3-phosphatidyltransferase, mitochondrial (PGS1, Q32NB8); Phosphatidylglycerophosphatase and protein-tyrosine phosphatase 1 (PTPMT1, Q8WUK0); Cardiolipin synthase (CRLS1, Q9UJA2); Glycerol-3-phosphate acyltransferase

## Genes in the diagram
GPAM

## Metabolites
CDP-DG(i-14:0/i-15:0); Coenzyme A; Cytidine monophosphate; Cytidine triphosphate; Dihydroxyacetone phosphate; Glycerol 3-phosphate; Hydrogen Ion; Isopentadecanoyl-CoA; Isotetradecanoyl-CoA; LysoPA(i-14:0/0:0); NAD; NADH; PA(i-14:0/i-15:0); PG(16:0/16:0); PGP(i-14:0/i-15:0); Phosphate; Pyrophosphate; Water

## References
PMID 16678169, PMID 21173190, PMID 22409430, PMID 18238778, PMID 16460752, PMID 24549054, PMID 7772607, PMID 14702039, PMID 17974005